One subsystem of AGORA2 Escherichia coli KTE46, a genome-scale metabolic model of Escherichia coli KTE46, version 2.01: 19 reactions and 36 genes.

- UDP-glucosamine <=> UDP-galactosamine in the cytosol. UDPglucosamine 4-epimerase, encoded by A1S1_RS19690 or WP_001265443.1 or A1S1_RS13035.
- ATP + D-Glucosamine => ADP + D-Glucosamine 6-phosphate + proton in the cytosol. Hexokinase (D-Glucosamine:ATP) (EC 2.7.1.1, 2.7.1.8), encoded by WP_001207098.1 or A1S1_RS12440. Rhea 10951; KEGG R01961; MetaNetX MNXR100613.
- D-Glucosamine 6-phosphate + Water => D-Fructose 6-phosphate + Ammonium in the cytosol. Glucosamine-6-Phosphate Deaminase (EC 3.5.99.6), encoded by WP_001237072.1 or WP_000766886.1 or A1S1_RS20040. Rhea 12175; KEGG R00765; MetaNetX MNXR99905.
- D-Fructose 6-phosphate + L-glutamine => D-Glucosamine 6-phosphate + L-glutamate in the cytosol. Glutamine-Fructose-6-Phosphate Transaminase (EC 2.6.1.16), encoded by 1182653.3.3816.peg. MetaNetX MNXR100107.
- N-acetyl-D-glucosamine 6-phosphate(2-) <=> N-Acetyl-D-glucosamine 1-phosphate in the cytosol. Phosphoacetylglucosamine Mutase (EC 5.4.2.3), encoded by A1S1_RS01120 or WP_000816471.1 or WP_000090651.1. MetaNetX MNXR95250.
- N-Acetyl-D-glucosamine 1-phosphate + proton + UTP => Diphosphate + UDP-N-acetyl-alpha-D-glucosamine(2-) in the cytosol. UDP-N-Acetylglucosamine Diphosphorylase (EC 2.7.7.23), encoded by 1182653.3.3817_5_4.peg. MetaNetX MNXR105033.
- UDP-N-acetyl-alpha-D-glucosamine(2-) <=> UDP-N-acetyl-D-mannosamine in the cytosol. UDP-N-acetylglucosamine 2-epimerase (EC 5.1.3.14), encoded by WP_000866670.1 or A1S1_RS08335 or A1S1_RS04175 or WP_000723250.1. MetaNetX MNXR55976.
- Water + 2 Nicotinamide adenine dinucleotide + UDP-N-acetyl-D-mannosamine => 3 proton + 2 Nicotinamide adenine dinucleotide - reduced + UDP-N-acetyl-D-mannosaminouronate in the cytosol. UDP-N-acetyl-D-mannosamine oxidoreductase (EC 1.1.1.336), encoded by WP_000006610.1 or A1S1_RS04170. MetaNetX MNXR55975.
- Water + UDP-N-acetyl-alpha-D-glucosamine(2-) <=> N-acetyl-D-mannosamine + proton + UDP in the cytosol. UDP-N-acetyl-D-glucosamine 2-epimerase (Hydrolysis) (EC 3.2.1.183, 5.1.3.14, 5.1.3.7), encoded by WP_000866670.1 or A1S1_RS04175 or WP_000723250.1 or A1S1_RS08335. KEGG R00414; MetaNetX MNXR105025.
- N-acetyl-D-mannosamine + Water + Phosphoenolpyruvate => N-acetylneuraminate + hydrogenphosphate in the cytosol. N-acetylneuraminate synthase (EC 2.5.1.56, 4.1.3.19), encoded by WP_000066002.1 or A1S1_RS08325. MetaNetX MNXR26433.
- N-acetylneuraminate => N-acetyl-D-mannosamine + Pyruvate in the cytosol. N-Acetylneuraminate lyase (EC 4.1.3.3), encoded by (A1S1_RS07010 or WP_000224714.1) or (WP_000224714.1 or A1S1_RS07010). Rhea 23299; KEGG R01811; MetaNetX MNXR95296.
- N-acetyl-D-mannosamine + ATP => N-acetyl-D-mannosamine 6-phosphate(2-) + ADP + proton in the cytosol. N-Acetyl-D-Mannosamine Kinase (EC 2.7.1.60), encoded by WP_000209054.1 or A1S1_RS07025. Rhea 25256; KEGG R02705; MetaNetX MNXR95805.
- N-acetyl-D-mannosamine 6-phosphate(2-) <=> N-acetyl-D-glucosamine 6-phosphate(2-) in the cytosol. N-acetylmannosamine 6-phosphate epimerase (EC 5.1.3.9), encoded by A1S1_RS07020. MetaNetX MNXR81674.
- N-acetyl-D-glucosamine 6-phosphate(2-) + Water => Acetate + D-Glucosamine 6-phosphate in the cytosol. N-Acetylglucosamine-6-Phosphate Deacetylase (EC 3.5.1.25), encoded by WP_001337620.1 or A1S1_RS20045 or WP_000271171.1. Rhea 22939; KEGG R02059; MetaNetX MNXR95528.
- N-acetyl-D-mannosamine + hydrogenphosphate <=> N-acetyl-D-mannosamine 6-phosphate(2-) + Water in the cytosol. N-Acetyl-D-mannosamine 6-phosphate hydrolase, encoded by WP_001350296.1.
- N-acetylneuraminate + CTP => CMP-N-acetyl-beta-neuraminate(2-) + Diphosphate in the cytosol. CMP Sialic Acid Synthase (EC 2.7.7.43), encoded by A1S1_RS08330. MetaNetX MNXR68555.
- UDP-N-acetyl-alpha-D-glucosamine(2-) <=> UDP-N-acetyl-D-galactosamine(2-) in the cytosol. UDP-N-Acetylglucosamine 4-Epimerase (EC 5.1.3.7), encoded by (WP_000999476.1 or A1S1_RS19690) or (A1S1_RS13035 or WP_001265443.1 or A1S1_RS19690). MetaNetX MNXR55978.
- (R)-3-Hydroxytetradecanoyl-[acyl-carrier protein] + UDP-N-acetyl-alpha-D-glucosamine(2-) <=> acyl carrier protein + UDP-3-O-(3-hydroxytetradecanoyl)-N-acetylglucosamine in the cytosol. UDP-N-acetylglucosamine acyltransferase (EC 2.3.1.129), encoded by WP_000565966.1 or A1S1_RS00120. MetaNetX MNXR38095.
- Phosphoenolpyruvate + UDP-N-acetyl-alpha-D-glucosamine(2-) <=> hydrogenphosphate + UDP-N-acetyl-3-O-(1-carboxyvinyl)-D-glucosamine in the cytosol. UDP-N-acetylglucosamine 1-carboxyvinyltransferase (EC 2.5.1.7), encoded by WP_000357259.1 or A1S1_RS07155. MetaNetX MNXR55980.

Genes: A1S1_RS01120, WP_000816471.1, WP_000090651.1, WP_000066002.1, A1S1_RS08325, A1S1_RS07010, WP_000224714.1, WP_001337620.1, A1S1_RS20045, WP_000271171.1, A1S1_RS07020, WP_000209054.1, A1S1_RS07025, WP_001350296.1, A1S1_RS08330, A1S1_RS19690, WP_001265443.1, A1S1_RS13035, WP_001237072.1, WP_000766886.1, A1S1_RS20040, 1182653.3.3816.peg, WP_001207098.1, A1S1_RS12440, WP_000006610.1, A1S1_RS04170, WP_000866670.1, A1S1_RS08335, A1S1_RS04175, WP_000723250.1, WP_000999476.1, WP_000565966.1, A1S1_RS00120, WP_000357259.1, A1S1_RS07155, 1182653.3.3817_5_4.peg

Subsystem: Aminosugar metabolism